A KEGG organism pathway
Organism: Baekduia alba (Prokaryotes > Bacteria > Actinomycetota > Baekduia)
Derived from the reference map by orthology, which does not show that the pathway is active here.

Reaction sequence 1 (genes listed for only part of it)
1) trans-Cinnamate => cis-3-(3-Carboxyethenyl)-3,5-cyclohexadiene-1,2-diol. trans-Cinnamate + Oxygen + NADH + H+ <=> cis-3-(3-Carboxyethenyl)-3,5-cyclohexadiene-1,2-diol + NAD+ (R06783, EC 1.14.12.19). Catalysed by 3-phenylpropionate/trans-cinnamate dioxygenase ferredoxin reductase component: ddmA1 (DSM104299_01258), thcD_1 (DSM104299_01819), thcD_2 (DSM104299_02019); 3-phenylpropionate/trans-cinnamate dioxygenase ferredoxin component: hcaC (DSM104299_01273).
2) cis-3-(3-Carboxyethenyl)-3,5-cyclohexadiene-1,2-diol => trans-2,3-Dihydroxycinnamate. Reaction R06785. No gene is listed for this step.
3) From the substrate of step 1: trans-Cinnamate => trans-3-Hydroxycinnamate. Reaction R06781. No gene is listed for this step.
4) trans-3-Hydroxycinnamate => trans-2,3-Dihydroxycinnamate. trans-3-Hydroxycinnamate + Oxygen + NADH + H+ <=> trans-2,3-Dihydroxycinnamate + H2O + NAD+ (R06787, EC 1.14.13.127). Catalysed by 3-(3-hydroxy-phenyl)propionate hydroxylase: mhpA_1 (DSM104299_00467).
5) trans-2,3-Dihydroxycinnamate => 2-Hydroxy-6-ketononatrienedioate. Reaction R06788. No gene is listed for this step.
6) 2-Hydroxy-6-ketononatrienedioate => 2-Hydroxy-2,4-pentadienoate. 2-Hydroxy-6-ketononatrienedioate + H2O <=> 2-Hydroxy-2,4-pentadienoate + Fumarate (R06789, EC 3.7.1.14). Catalysed by 2-hydroxy-6-oxonona-2,4-dienedioate hydrolase: hsaD (DSM104299_04003), xylF_5 (DSM104299_05456).
7) 2-Hydroxy-2,4-pentadienoate => 4-Hydroxy-2-oxopentanoate. 2-Hydroxy-2,4-pentadienoate + H2O <=> 4-Hydroxy-2-oxopentanoate (R02601, EC 4.2.1.80). Catalysed by 2-keto-4-pentenoate hydratase: mhpD (DSM104299_04000), tesE (DSM104299_05644).
8) 4-Hydroxy-2-oxopentanoate => Acetaldehyde. Acetaldehyde + Pyruvate <=> 4-Hydroxy-2-oxopentanoate (R00750, EC 4.1.3.39). Catalysed by 4-hydroxy 2-oxovalerate aldolase: DSM104299_03998, DSM104299_05642.
9) Acetaldehyde => Acetyl-CoA. Acetaldehyde + CoA + NAD+ <=> Acetyl-CoA + NADH + H+ (R00228, EC 1.2.1.10). Catalysed by acetaldehyde dehydrogenase: bphJ (DSM104299_03999), mhpF (DSM104299_05643).

Further reactions
* Catechol => 2-Hydroxymuconate semialdehyde. Catechol + Oxygen <=> 2-Hydroxymuconate semialdehyde (R00816, EC 1.13.11.2). Catalysed by catechol 2,3-dioxygenase: catE_1 (DSM104299_01443), catE_2 (DSM104299_03243).
* 2-Hydroxymuconate <=> gamma-Oxalocrotonate (R03966, EC 5.3.2.6). Catalysed by 4-oxalocrotonate tautomerase: DSM104299_05499.
* 4-Methylcatechol => 2-Hydroxy-5-methyl-cis,cis-muconic semialdehyde. 4-Methylcatechol + Oxygen <=> 2-Hydroxy-5-methyl-cis,cis-muconic semialdehyde (R05295, EC 1.13.11.2). Catalysed by catechol 2,3-dioxygenase: catE_1, catE_2.
* 2-Hydroxy-5-methyl-cis,cis-muconate <=> 2-Oxo-5-methyl-cis-muconate (R05389, EC 5.3.2.6). Catalysed by 4-oxalocrotonate tautomerase: DSM104299_05499.
* 2-Oxo-2,3-dihydrofuran-5-acetate => 3-Oxoadipate. 2-Oxo-2,3-dihydrofuran-5-acetate + H2O <=> 3-Oxoadipate (R02991, EC 3.1.1.24). Catalysed by 3-oxoadipate enol-lactonase: DSM104299_02712, catD (DSM104299_03156); 3-oxoadipate enol-lactonase / 4-carboxymuconolactone decarboxylase: DSM104299_03157.
* Succinate + 2-Hydroxy-2,4-pentadienoate => 2-Hydroxy-6-oxonona-2,4-diene-1,9-dioate. 2-Hydroxy-2,4-pentadienoate + Succinate <=> 2-Hydroxy-6-oxonona-2,4-diene-1,9-dioate + H2O (R02603, EC 3.7.1.14). Catalysed by 2-hydroxy-6-oxonona-2,4-dienedioate hydrolase: hsaD, xylF_5.
* 3,4-Dihydroxybenzoate => 3-Carboxy-cis,cis-muconate. 3,4-Dihydroxybenzoate + Oxygen <=> 3-Carboxy-cis,cis-muconate (R01631, EC 1.13.11.3). Catalysed by protocatechuate 3,4-dioxygenase, alpha subunit: pcaG (DSM104299_03154); protocatechuate 3,4-dioxygenase, beta subunit: pcaH (DSM104299_03153).
* 3-Carboxy-cis,cis-muconate => 2-Carboxy-2,5-dihydro-5-oxofuran-2-acetate. 2-Carboxy-2,5-dihydro-5-oxofuran-2-acetate <=> 3-Carboxy-cis,cis-muconate (R03307, EC 5.5.1.2). Catalysed by 3-carboxy-cis,cis-muconate cycloisomerase: pcaB (DSM104299_03155).
* 2-Carboxy-2,5-dihydro-5-oxofuran-2-acetate => 2-Oxo-2,3-dihydrofuran-5-acetate. 2-Carboxy-2,5-dihydro-5-oxofuran-2-acetate <=> 2-Oxo-2,3-dihydrofuran-5-acetate + CO2 (R03470, EC 4.1.1.44). Catalysed by 3-oxoadipate enol-lactonase / 4-carboxymuconolactone decarboxylase: DSM104299_03157.
* 4-Hydroxybenzoate => 3,4-Dihydroxybenzoate. 4-Hydroxybenzoate + Oxygen + NADPH + H+ <=> 3,4-Dihydroxybenzoate + NADP+ + H2O (R01298, EC 1.14.13.2). Catalysed by p-hydroxybenzoate 3-monooxygenase: praI (DSM104299_03149).
* 2,3-Dihydroxytoluene => 2-Hydroxy-6-keto-2,4-heptadienoate. 2,3-Dihydroxytoluene + Oxygen <=> 2-Hydroxy-6-keto-2,4-heptadienoate (R04089, EC 1.13.11.2). Catalysed by catechol 2,3-dioxygenase: catE_1, catE_2.
* Phenol => 4-Hydroxybenzoate. 4-Hydroxybenzoate <=> Phenol + CO2 (R01238, EC 4.1.1.61). Catalysed by flavin prenyltransferase: ubiX (DSM104299_02054).
* epsilon-Caprolactone => 6-Hydroxyhexanoic acid. epsilon-Caprolactone + H2O <=> 6-Hydroxyhexanoic acid (R03751, EC 3.1.1.17). Catalysed by gluconolactonase: gnl_1 (DSM104299_00186), gnl_2 (DSM104299_04076).
* Adipate semialdehyde => Adipate. Adipate semialdehyde + NADP+ + H2O <=> Adipate + NADPH + H+ (R05099, EC 1.2.1.4). Catalysed by NADP-dependent aldehyde dehydrogenase: aldH (DSM104299_01704).
* 4-Hydroxyphenylacetate => 3,4-Dihydroxyphenylacetate. 4-Hydroxyphenylacetate + Oxygen + NADH + H+ <=> 3,4-Dihydroxyphenylacetate + NAD+ + H2O (R02698, EC 1.14.14.9). Catalysed by 4-hydroxyphenylacetate 3-monooxygenase: hpaH (DSM104299_00957).
* 3-Vinylcatechol => 2-Hydroxy-6-oxoocta-2,4,7-trienoate. 3-Vinylcatechol + Oxygen <=> 2-Hydroxy-6-oxoocta-2,4,7-trienoate (R05404, EC 1.13.11.2). Catalysed by catechol 2,3-dioxygenase: catE_1, catE_2.
* 2-Chloromaleylacetate => 2-Maleylacetate. 2-Chloromaleylacetate + NADH <=> 2-Maleylacetate + NAD+ + Cl- (R05355, EC 1.3.1.32). Catalysed by maleylacetate reductase: tfdF (DSM104299_00449), DSM104299_01743.
* 3-(3-Hydroxyphenyl)propanoic acid => 3-(2,3-Dihydroxyphenyl)propanoate. 3-(3-Hydroxyphenyl)propanoic acid + Oxygen + NADH + H+ <=> 3-(2,3-Dihydroxyphenyl)propanoate + H2O + NAD+ (R06786, EC 1.14.13.127). Catalysed by 3-(3-hydroxy-phenyl)propionate hydroxylase: mhpA_1.
* Phenylpropanoate => cis-3-(Carboxy-ethyl)-3,5-cyclo-hexadiene-1,2-diol. Phenylpropanoate + Oxygen + NADH + H+ <=> cis-3-(Carboxy-ethyl)-3,5-cyclo-hexadiene-1,2-diol + NAD+ (R06782, EC 1.14.12.19). Catalysed by 3-phenylpropionate/trans-cinnamate dioxygenase ferredoxin reductase component: ddmA1, thcD_1, thcD_2; 3-phenylpropionate/trans-cinnamate dioxygenase ferredoxin component: hcaC.
* 1-Hydroxymethylnaphthalene => 1-Naphthaldehyde. 1-Hydroxymethylnaphthalene + NAD+ <=> 1-Naphthaldehyde + NADH + H+ (R06917, EC 1.1.1.1). Catalysed by S-(hydroxymethyl)glutathione dehydrogenase / alcohol dehydrogenase: flhA_2 (DSM104299_01054); alcohol dehydrogenase, propanol-preferring: adhA_2 (DSM104299_02451).
* (2-Naphthyl)methanol => 2-Naphthaldehyde. (2-Naphthyl)methanol + NAD+ <=> 2-Naphthaldehyde + NADH + H+ (R06927, EC 1.1.1.1). Catalysed by S-(hydroxymethyl)glutathione dehydrogenase / alcohol dehydrogenase: flhA_2; alcohol dehydrogenase, propanol-preferring: adhA_2.
* 2-Bromomaleylacetate => 2-Maleylacetate. 2-Bromomaleylacetate + NADH + H+ <=> 2-Maleylacetate + NAD+ + Bromide (R07781, EC 1.3.1.32). Catalysed by maleylacetate reductase: tfdF, DSM104299_01743.

The pathway described above: Degradation of aromatic compounds - Baekduia alba
KEGG pathway bala01220
Class: Pathway map

Microorganisms are known to be capable of degrading diverse chemical substances including man-made chemicals in the environment that are mostly aromatic compounds. This diagram illustrates combination patterns of reaction modules for biodegradation of aromatic compounds, consisting of three main types of ring dihydroxylation modules, followed by meta- or ortho-cleavage modules, together with an optional preprocessing module for converting methyl group to carboxyl group on the aromatic ring.
